# Biosynthesis of cofactors - Desulfosporosinus orientis (part 1 of 2)
KEGG pathway dor01240
Organism: Desulfosporosinus orientis (Prokaryotes > Bacteria > Clostridia > Desulfosporosinus)
The steps and any description are KEGG's general ones. This genome's genes are matched to them by orthology.
Class: Pathway map

## Pyrimidine ribonucleotide biosynthesis, UMP => UDP/UTP,CDP/CTP (module M00052, complete in this genome)
(1) UMP <=> UDP. ATP + UMP <=> ADP + UDP (R00158, EC 2.7.4.22). Catalysed by uridylate kinase: Desor_4646.
(2) UDP <=> UTP. ATP + UDP <=> ADP + UTP (R00156, EC 2.7.4.6). Catalysed by nucleoside-diphosphate kinase: Desor_0077.
(3) UTP => CTP. ATP + UTP + Ammonia <=> ADP + Orthophosphate + CTP (R00571, EC 6.3.4.2). Catalysed by CTP synthase: Desor_5548. Alternatively: ATP + UTP + L-Glutamine + H2O <=> ADP + Orthophosphate + CTP + L-Glutamate (R00573, EC 6.3.4.2). Catalysed by CTP synthase: Desor_5548.
(4) CTP <=> CDP. ATP + CDP <=> ADP + CTP (R00570, EC 2.7.4.6). Catalysed by nucleoside-diphosphate kinase: Desor_0077.

## NAD biosynthesis, aspartate => quinolinate => NAD (module M00115, complete in this genome)
(1) L-Aspartate => Iminoaspartate. L-Aspartate + Oxygen <=> Iminoaspartate + Hydrogen peroxide (R00481, EC 1.4.3.16). Catalysed by L-aspartate oxidase: Desor_0088.
(2) Iminoaspartate => Quinolinate. Quinolinate + 2 H2O + Orthophosphate <=> Iminoaspartate + Glycerone phosphate (R04292, EC 2.5.1.72). Catalysed by quinolinate synthase: Desor_0087.
(3) Quinolinate => Nicotinate D-ribonucleotide. Nicotinate D-ribonucleotide + Diphosphate + CO2 <=> Quinolinate + 5-Phospho-alpha-D-ribose 1-diphosphate (R03348, EC 2.4.2.19). Catalysed by nicotinate-nucleotide pyrophosphorylase (carboxylating): Desor_0089, Desor_0617.
(4) Nicotinate D-ribonucleotide => Deamino-NAD+. ATP + Nicotinate D-ribonucleotide <=> Diphosphate + Deamino-NAD+ (R03005, EC 2.7.7.18). Catalysed by nicotinate-nucleotide adenylyltransferase: Desor_5043.
(5) Deamino-NAD+ => NAD+. ATP + Deamino-NAD+ + Ammonia <=> AMP + Diphosphate + NAD+ (R00189, EC 6.3.1.5). Catalysed by NAD+ synthase: Desor_0299.

## Pantothenate biosynthesis, valine/L-aspartate => pantothenate (module M00119, complete in this genome)
(1) L-Valine <=> 3-Methyl-2-oxobutanoic acid. L-Valine + 2-Oxoglutarate <=> 3-Methyl-2-oxobutanoic acid + L-Glutamate (R01214, EC 2.6.1.42). Catalysed by branched-chain amino acid aminotransferase: Desor_1461, Desor_3546.
(2) 3-Methyl-2-oxobutanoic acid => 2-Dehydropantoate. 5,10-Methylenetetrahydrofolate + 3-Methyl-2-oxobutanoic acid + H2O <=> Tetrahydrofolate + 2-Dehydropantoate (R01226, EC 2.1.2.11). Catalysed by 3-methyl-2-oxobutanoate hydroxymethyltransferase: Desor_1772, Desor_3351, Desor_3669, Desor_4277.
(3) 2-Dehydropantoate => (R)-Pantoate. (R)-Pantoate + NADP+ <=> 2-Dehydropantoate + NADPH + H+ (R02472, EC 1.1.1.169). Catalysed by 2-dehydropantoate 2-reductase: Desor_1342, Desor_4044.
(4) New starting compound: L-Aspartate => beta-Alanine. L-Aspartate <=> beta-Alanine + CO2 (R00489, EC 4.1.1.11). Catalysed by aspartate 1-decarboxylase: Desor_0086.
(5) (R)-Pantoate + beta-Alanine => Pantothenate. ATP + (R)-Pantoate + beta-Alanine <=> AMP + Diphosphate + Pantothenate (R02473, EC 6.3.2.1). Catalysed by pantoate--beta-alanine ligase: Desor_0085.

## Coenzyme A biosynthesis, pantothenate => CoA (module M00120, complete in this genome)
(1) Pantothenate => D-4'-Phosphopantothenate. ATP + Pantothenate <=> ADP + D-4'-Phosphopantothenate (R03018, EC 2.7.1.33). Catalysed by type III pantothenate kinase: Desor_0093.
(2) D-4'-Phosphopantothenate => (R)-4'-Phosphopantothenoyl-L-cysteine. CTP + D-4'-Phosphopantothenate + L-Cysteine <=> CMP + Diphosphate + (R)-4'-Phosphopantothenoyl-L-cysteine (R04231, EC 6.3.2.5). Catalysed by phosphopantothenoylcysteine decarboxylase / phosphopantothenate---cysteine ligase: Desor_4746.
(3) (R)-4'-Phosphopantothenoyl-L-cysteine => Pantetheine 4'-phosphate. (R)-4'-Phosphopantothenoyl-L-cysteine <=> Pantetheine 4'-phosphate + CO2 (R03269, EC 4.1.1.36). Catalysed by phosphopantothenoylcysteine decarboxylase / phosphopantothenate---cysteine ligase: Desor_4746.
(4) Pantetheine 4'-phosphate => Dephospho-CoA. ATP + Pantetheine 4'-phosphate <=> Diphosphate + Dephospho-CoA (R03035, EC 2.7.7.3). Catalysed by pantetheine-phosphate adenylyltransferase: Desor_3624.
(5) Dephospho-CoA => CoA. ATP + Dephospho-CoA <=> ADP + CoA (R00130, EC 2.7.1.24). Catalysed by dephospho-CoA kinase: Desor_3587.

## Biotin biosynthesis, pimeloyl-ACP/CoA => biotin (module M00123, complete in this genome)
(1) Pimeloyl-[acyl-carrier protein] => 8-Amino-7-oxononanoate. Pimeloyl-[acyl-carrier protein] + L-Alanine <=> 8-Amino-7-oxononanoate + Acyl-carrier protein + CO2 (R10124, EC 2.3.1.47). Catalysed by 8-amino-7-oxononanoate synthase: Desor_2064, Desor_2670.
(2) New starting compound: Pimeloyl-CoA => 8-Amino-7-oxononanoate. Pimeloyl-CoA + L-Alanine <=> 8-Amino-7-oxononanoate + CoA + CO2 (R03210, EC 2.3.1.47). Catalysed by 8-amino-7-oxononanoate synthase: Desor_2064, Desor_2670.
(3) 8-Amino-7-oxononanoate => 7,8-Diaminononanoate. S-Adenosyl-L-methionine + 8-Amino-7-oxononanoate <=> S-Adenosyl-4-methylthio-2-oxobutanoate + 7,8-Diaminononanoate (R03231, EC 2.6.1.62). Catalysed by adenosylmethionine---8-amino-7-oxononanoate aminotransferase: Desor_2673.
(4) 7,8-Diaminononanoate => Dethiobiotin. ATP + 7,8-Diaminononanoate + CO2 <=> ADP + Orthophosphate + Dethiobiotin (R03182, EC 6.3.3.3). Catalysed by dethiobiotin synthetase: Desor_2672.
(5) Dethiobiotin => Biotin. Dethiobiotin + Sulfur donor + 2 S-Adenosyl-L-methionine + 2 e- + 2 H+ <=> Biotin + 2 L-Methionine + 2 5'-Deoxyadenosine (R01078, EC 2.8.1.6). Catalysed by biotin synthase: Desor_2671, Desor_3748.

## Adenine ribonucleotide biosynthesis, IMP => ADP,ATP (module M00049, complete in this genome)
(1) IMP => N6-(1,2-Dicarboxyethyl)-AMP. GTP + IMP + L-Aspartate <=> GDP + Orthophosphate + N6-(1,2-Dicarboxyethyl)-AMP (R01135, EC 6.3.4.4). Catalysed by adenylosuccinate synthase: Desor_2550, Desor_5602.
(2) N6-(1,2-Dicarboxyethyl)-AMP => AMP. N6-(1,2-Dicarboxyethyl)-AMP <=> Fumarate + AMP (R01083, EC 4.3.2.2). Catalysed by adenylosuccinate lyase: Desor_0708, Desor_5603.
(3) AMP => ADP. ATP + AMP <=> 2 ADP (R00127, EC 2.7.4.3). Catalysed by adenylate kinase: Desor_0268.
(4) ADP => ATP. ATP + NDP <=> ADP + Nucleoside triphosphate (R00331, EC 2.7.4.6). Catalysed by nucleoside-diphosphate kinase: Desor_0077.

## C1-unit interconversion, prokaryotes (module M00140, complete in this genome)
(1) Tetrahydrofolate => 5,10-Methylenetetrahydrofolate. 5,10-Methylenetetrahydrofolate + Glycine + H2O <=> Tetrahydrofolate + L-Serine (R00945, EC 2.1.2.1). Catalysed by glycine hydroxymethyltransferase: Desor_5531.
(2) 5,10-Methylenetetrahydrofolate <=> 5,10-Methenyltetrahydrofolate. 5,10-Methylenetetrahydrofolate + NADP+ <=> 5,10-Methenyltetrahydrofolate + NADPH (R01220, EC 1.5.1.5). Catalysed by methylenetetrahydrofolate dehydrogenase (NADP+) / methenyltetrahydrofolate cyclohydrolase: Desor_1040.
(3) 5,10-Methenyltetrahydrofolate <=> 10-Formyltetrahydrofolate. 5,10-Methenyltetrahydrofolate + H2O <=> 10-Formyltetrahydrofolate + H+ (R01655, EC 3.5.4.9). Catalysed by methylenetetrahydrofolate dehydrogenase (NADP+) / methenyltetrahydrofolate cyclohydrolase: Desor_1040; methenyltetrahydrofolate cyclohydrolase: Desor_1041, Desor_5014.
(4) 10-Formyltetrahydrofolate => Tetrahydrofolate. Tetrahydrofolate + Formate + ATP <=> ADP + Orthophosphate + 10-Formyltetrahydrofolate (R00943, EC 6.3.4.3). Catalysed by formate--tetrahydrofolate ligase: Desor_0074, Desor_2695.

## Heme biosynthesis, archaea, siroheme => heme (module M00847, complete in this genome)
(1) Siroheme => 12,18-Didecarboxysiroheme. Siroheme <=> 12,18-Didecarboxysiroheme + 2 CO2 (R12000, EC 4.1.1.111). Catalysed by siroheme decarboxylase: Desor_1314.
(2) 12,18-Didecarboxysiroheme <=> Fe-coproporphyrin III (R12001). Catalysed by Fe-coproporphyrin III synthase: Desor_1311.
(3) Fe-coproporphyrin III => Heme. Fe-coproporphyrin III + 2 S-Adenosyl-L-methionine <=> Heme + 2 CO2 + 2 5'-Deoxyadenosine + 2 L-Methionine (R12002, EC 1.3.98.6). Catalysed by AdoMet-dependent heme synthase: Desor_1313.

## Cobalamin biosynthesis, anaerobic, uroporphyrinogen III => sirohydrochlorin => cobyrinate a,c-diamide (module M00924, partly present)
(1) Uroporphyrinogen III => Precorrin 2. 2 S-Adenosyl-L-methionine + Uroporphyrinogen III <=> 2 S-Adenosyl-L-homocysteine + Precorrin 2 (R03194, EC 2.1.1.107). Catalysed by uroporphyrinogen III methyltransferase / synthase: Desor_1310.
(2) Precorrin 2 => Sirohydrochlorin. Precorrin 2 + NAD+ <=> Sirohydrochlorin + NADH + H+ (R03947, EC 1.3.1.76). Catalysed by precorrin-2 dehydrogenase: Desor_1307.
(3) Sirohydrochlorin => Cobalt-sirohydrochlorin. Reaction R05807. No gene is listed for this step.
(4) Cobalt-sirohydrochlorin => Cobalt-factor III. Cobalt-sirohydrochlorin + S-Adenosyl-L-methionine <=> Cobalt-factor III + S-Adenosyl-L-homocysteine (R05808, EC 2.1.1.151). Catalysed by precorrin-2/cobalt-factor-2 C20-methyltransferase: Desor_2786.
(5) Cobalt-factor III => Cobalt-precorrin 4. S-Adenosyl-L-methionine + Cobalt-factor III + Reduced acceptor <=> S-Adenosyl-L-homocysteine + Cobalt-precorrin 4 + Acceptor (R11580, EC 2.1.1.272). Catalysed by precorrin-3B C17-methyltransferase / cobalt-factor III methyltransferase: Desor_2789.
(6) Cobalt-precorrin 4 => Cobalt-precorrin 5A. Cobalt-precorrin 4 + S-Adenosyl-L-methionine <=> Cobalt-precorrin 5A + S-Adenosyl-L-homocysteine (R05810, EC 2.1.1.271). Catalysed by precorrin-4/cobalt-precorrin-4 C11-methyltransferase: Desor_2787.
(7) Cobalt-precorrin 5A => Cobalt-precorrin 5B. Cobalt-precorrin 5A + H2O <=> Cobalt-precorrin 5B + Acetaldehyde (R07772, EC 3.7.1.12). Catalysed by cobalt-precorrin 5A hydrolase: Desor_2788.
(8) Cobalt-precorrin 5B => Cobalt-precorrin 6. Cobalt-precorrin 5B + S-Adenosyl-L-methionine <=> Cobalt-precorrin 6 + S-Adenosyl-L-homocysteine (R07773, EC 2.1.1.195). Catalysed by cobalt-precorrin-5B (C1)-methyltransferase: Desor_2776.
(9) Cobalt-precorrin 6 => Cobalt-dihydro-precorrin 6. Cobalt-precorrin 6 + NADH + H+ <=> Cobalt-dihydro-precorrin 6 + NAD+ (R05812, EC 1.3.1.106). Catalysed by precorrin-6A/cobalt-precorrin-6A reductase: Desor_2790, Desor_4599.
(10) Cobalt-dihydro-precorrin 6 => Cobalt-precorrin 7. Cobalt-dihydro-precorrin 6 + S-Adenosyl-L-methionine <=> Cobalt-precorrin 7 + S-Adenosyl-L-homocysteine + CO2 (R07774, EC 2.1.1.196). Catalysed by precorrin-6B C5,15-methyltransferase / cobalt-precorrin-6B C5,C15-methyltransferase: Desor_2785.
(11) Cobalt-precorrin 7 => Cobalt-precorrin 8. Cobalt-precorrin 7 + S-Adenosyl-L-methionine <=> Cobalt-precorrin 8 + S-Adenosyl-L-homocysteine (R07775, EC 2.1.1.289). Catalysed by precorrin-6B C5,15-methyltransferase / cobalt-precorrin-6B C5,C15-methyltransferase: Desor_2785.
(12) Cobalt-precorrin 8 <=> Cobyrinate (R05814, EC 5.4.99.60). Catalysed by precorrin-8X/cobalt-precorrin-8 methylmutase: Desor_2792.
(13) Cobyrinate => Cob(II)yrinate a,c diamide. Cobyrinate + 2 L-Glutamine + 2 ATP + 2 H2O <=> Cob(II)yrinate a,c diamide + 2 L-Glutamate + 2 ADP + 2 Orthophosphate (R05815, EC 6.3.5.11). Catalysed by cobyrinic acid a,c-diamide synthase: Desor_2795, Desor_3300.

## Cobalamin biosynthesis, cobyrinate a,c-diamide => cobalamin (module M00122, partly present)
(1) Cob(II)yrinate a,c diamide => Adenosyl cobyrinate a,c diamide. 2 ATP + 2 Cob(II)yrinate a,c diamide + [Reduced NADPH---hemoprotein reductase] <=> 2 Triphosphate + 2 Adenosyl cobyrinate a,c diamide + [Oxidized NADPH---hemoprotein reductase] (R12184, EC 2.5.1.17). Catalysed by cob(I)alamin adenosyltransferase: Desor_0405, Desor_1532, Desor_2796, Desor_3366, Desor_4215.
(2) Adenosyl cobyrinate a,c diamide => Adenosyl cobyrinate hexaamide. Adenosyl cobyrinate a,c diamide + 4 L-Glutamine + 4 ATP + 4 H2O <=> Adenosyl cobyrinate hexaamide + 4 L-Glutamate + 4 Orthophosphate + 4 ADP (R05225, EC 6.3.5.10). Catalysed by adenosylcobyric acid synthase: Desor_2793.
(3) Adenosyl cobyrinate hexaamide => Adenosyl cobinamide. ATP + Adenosyl cobyrinate hexaamide + (R)-1-Aminopropan-2-ol <=> ADP + Orthophosphate + Adenosyl cobinamide (R07302, EC 6.3.1.10). Catalysed by adenosylcobinamide-phosphate synthase: Desor_2794.
(4) Adenosyl cobinamide => Adenosyl cobinamide phosphate. Adenosyl cobinamide + ATP <=> Adenosyl cobinamide phosphate + ADP (R05221, EC 2.7.1.156). Catalysed by adenosylcobinamide kinase / adenosylcobinamide-phosphate guanylyltransferase: Desor_1443. Alternatively: Adenosyl cobinamide + GTP <=> Adenosyl cobinamide phosphate + GDP (R06558, EC 2.7.1.156). Catalysed by adenosylcobinamide kinase / adenosylcobinamide-phosphate guanylyltransferase: Desor_1443.
* Alternative to steps 3-4: Adenosyl cobyrinate hexaamide => Adenosyl cobinamide phosphate. Adenosyl cobyrinate hexaamide + D-1-Aminopropan-2-ol O-phosphate + ATP <=> Adenosyl cobinamide phosphate + ADP + Orthophosphate (R06529, EC 6.3.1.10). Catalysed by adenosylcobinamide-phosphate synthase: Desor_2794.
(5) Adenosyl cobinamide phosphate => Adenosine-GDP-cobinamide. Adenosyl cobinamide phosphate + GTP <=> Adenosine-GDP-cobinamide + Diphosphate (R05222, EC 2.7.7.62). Catalysed by adenosylcobinamide kinase / adenosylcobinamide-phosphate guanylyltransferase: Desor_1443.
(6) New starting compound: Dimethylbenzimidazole => N1-(5-Phospho-alpha-D-ribosyl)-5,6-dimethylbenzimidazole. Nicotinate D-ribonucleotide + Dimethylbenzimidazole <=> Nicotinate + N1-(5-Phospho-alpha-D-ribosyl)-5,6-dimethylbenzimidazole + H+ (R04148, EC 2.4.2.21). Catalysed by nicotinate-nucleotide--dimethylbenzimidazole phosphoribosyltransferase: Desor_1444, Desor_2487.
(7) N1-(5-Phospho-alpha-D-ribosyl)-5,6-dimethylbenzimidazole => alpha-Ribazole. Reaction R04594. No gene is listed for this step.
(8) Adenosine-GDP-cobinamide + alpha-Ribazole => Cobamide coenzyme. Cobamide coenzyme + GMP <=> Adenosine-GDP-cobinamide + alpha-Ribazole (R05223, EC 2.7.8.26). Catalysed by adenosylcobinamide-GDP ribazoletransferase: Desor_1442, Desor_2486.

## Riboflavin biosynthesis, plants and bacteria, GTP => riboflavin/FMN/FAD (module M00125, partly present)
(1) GTP => 2,5-Diamino-6-(5-phospho-D-ribosylamino)pyrimidin-4(3H)-one. GTP + 4 H2O <=> Formate + 2,5-Diamino-6-(5-phospho-D-ribosylamino)pyrimidin-4(3H)-one + 2 Orthophosphate (R00425, EC 3.5.4.25). Catalysed by 3,4-dihydroxy 2-butanone 4-phosphate synthase / GTP cyclohydrolase II: Desor_3281.
(2) 2,5-Diamino-6-(5-phospho-D-ribosylamino)pyrimidin-4(3H)-one => 5-Amino-6-(5'-phosphoribosylamino)uracil. 2,5-Diamino-6-(5-phospho-D-ribosylamino)pyrimidin-4(3H)-one + H2O <=> 5-Amino-6-(5'-phosphoribosylamino)uracil + Ammonia (R03459, EC 3.5.4.26). Catalysed by diaminohydroxyphosphoribosylaminopyrimidine deaminase / 5-amino-6-(5-phosphoribosylamino)uracil reductase: Desor_3279.
(3) 5-Amino-6-(5'-phosphoribosylamino)uracil => 5-Amino-6-(5'-phospho-D-ribitylamino)uracil. 5-Amino-6-(5'-phospho-D-ribitylamino)uracil + NADP+ <=> 5-Amino-6-(5'-phosphoribosylamino)uracil + NADPH + H+ (R03458, EC 1.1.1.193). Catalysed by diaminohydroxyphosphoribosylaminopyrimidine deaminase / 5-amino-6-(5-phosphoribosylamino)uracil reductase: Desor_3279.
(4) 5-Amino-6-(5'-phospho-D-ribitylamino)uracil => 5-Amino-6-(1-D-ribitylamino)uracil. Reaction R07280. No gene is listed for this step.
(5) New starting compound: D-Ribulose 5-phosphate => L-3,4-Dihydroxybutan-2-one 4-phosphate. D-Ribulose 5-phosphate <=> L-3,4-Dihydroxybutan-2-one 4-phosphate + Formate (R07281, EC 4.1.99.12). Catalysed by 3,4-dihydroxy 2-butanone 4-phosphate synthase: Desor_4532; 3,4-dihydroxy 2-butanone 4-phosphate synthase / GTP cyclohydrolase II: Desor_3281.
(6) 5-Amino-6-(1-D-ribitylamino)uracil + L-3,4-Dihydroxybutan-2-one 4-phosphate => 6,7-Dimethyl-8-(D-ribityl)lumazine. 5-Amino-6-(1-D-ribitylamino)uracil + L-3,4-Dihydroxybutan-2-one 4-phosphate <=> 6,7-Dimethyl-8-(D-ribityl)lumazine + 2 H2O + Orthophosphate (R04457, EC 2.5.1.78). Catalysed by 6,7-dimethyl-8-ribityllumazine synthase: Desor_3282.
(7) 6,7-Dimethyl-8-(D-ribityl)lumazine => Riboflavin. 2 6,7-Dimethyl-8-(D-ribityl)lumazine <=> Riboflavin + 5-Amino-6-(1-D-ribitylamino)uracil (R00066, EC 2.5.1.9). Catalysed by riboflavin synthase: Desor_3280.
(8) Riboflavin => FMN. ATP + Riboflavin <=> ADP + FMN (R00549, EC 2.7.1.26). Catalysed by riboflavin kinase / FMN adenylyltransferase: Desor_4620.
(9) FMN => FAD. ATP + FMN <=> Diphosphate + FAD (R00161, EC 2.7.7.2). Catalysed by riboflavin kinase / FMN adenylyltransferase: Desor_4620.

## Cobalamin biosynthesis, aerobic, uroporphyrinogen III => precorrin 2 => cobyrinate a,c-diamide (module M00925, partly present)
(1) Uroporphyrinogen III => Precorrin 2. Reaction R03194 (Desor_1310), as in step 1 of module M00924.
(2) Precorrin 2 => Precorrin 3A. S-Adenosyl-L-methionine + Precorrin 2 <=> S-Adenosyl-L-homocysteine + Precorrin 3A + H+ (R03948, EC 2.1.1.130). Catalysed by precorrin-2/cobalt-factor-2 C20-methyltransferase: Desor_2786.
(3) Precorrin 3A => Precorrin 3B. Reaction R05217. No gene is listed for this step.
(4) Precorrin 3B => Precorrin 4. S-Adenosyl-L-methionine + Precorrin 3B <=> S-Adenosyl-L-homocysteine + Precorrin 4 (R05180, EC 2.1.1.131). Catalysed by precorrin-3B C17-methyltransferase / cobalt-factor III methyltransferase: Desor_2789.
(5) Precorrin 4 => Precorrin 5. S-Adenosyl-L-methionine + Precorrin 4 <=> S-Adenosyl-L-homocysteine + Precorrin 5 (R05181, EC 2.1.1.133). Catalysed by precorrin-4/cobalt-precorrin-4 C11-methyltransferase: Desor_2787.
(6) Precorrin 5 => Precorrin 6X. Reaction R05219. No gene is listed for this step.
(7) Precorrin 6X => Precorrin 6Y. Precorrin 6Y + NADP+ <=> Precorrin 6X + NADPH + H+ (R05150, EC 1.3.1.54). Catalysed by precorrin-6A/cobalt-precorrin-6A reductase: Desor_2790, Desor_4599.
(8) Precorrin 6Y => Precorrin 8X. 2 S-Adenosyl-L-methionine + Precorrin 6Y <=> 2 S-Adenosyl-L-homocysteine + Precorrin 8X + CO2 (R05149, EC 2.1.1.132). Catalysed by precorrin-6B C5,15-methyltransferase / cobalt-precorrin-6B C5,C15-methyltransferase: Desor_2785.
(9) Precorrin 8X <=> Hydrogenobyrinate (R05177, EC 5.4.99.61). Catalysed by precorrin-8X/cobalt-precorrin-8 methylmutase: Desor_2792.
(10) Hydrogenobyrinate => Hydrogenobyrinate a,c diamide. Hydrogenobyrinate + 2 L-Glutamine + 2 ATP + 2 H2O <=> Hydrogenobyrinate a,c diamide + 2 Orthophosphate + 2 L-Glutamate + 2 ADP (R05224, EC 6.3.5.9). Catalysed by cobyrinic acid a,c-diamide synthase: Desor_2795, Desor_3300.
(11) Hydrogenobyrinate a,c diamide => Cob(II)yrinate a,c diamide. Reaction R05227. No gene is listed for this step.

## Heme biosynthesis, plants and bacteria, glutamate => heme (module M00121, partly present)
(1) L-Glutamate => L-Glutamyl-tRNA(Glu). tRNA(Glu) + L-Glutamate + ATP <=> L-Glutamyl-tRNA(Glu) + Diphosphate + AMP (R05578, EC 6.1.1.24). Catalysed by nondiscriminating glutamyl-tRNA synthetase: Desor_0223, Desor_4487.
(2) L-Glutamyl-tRNA(Glu) => (S)-4-Amino-5-oxopentanoate. L-Glutamyl-tRNA(Glu) + NADPH + H+ <=> (S)-4-Amino-5-oxopentanoate + tRNA(Glu) + NADP+ (R04109, EC 1.2.1.70). Catalysed by glutamyl-tRNA reductase: Desor_1308.
(3) (S)-4-Amino-5-oxopentanoate => 5-Aminolevulinate. 5-Aminolevulinate <=> (S)-4-Amino-5-oxopentanoate (R02272, EC 5.4.3.8). Catalysed by glutamate-1-semialdehyde 2,1-aminomutase: Desor_1315.
(4) 5-Aminolevulinate => Porphobilinogen. 2 5-Aminolevulinate <=> Porphobilinogen + 2 H2O (R00036, EC 4.2.1.24). Catalysed by porphobilinogen synthase: Desor_1312.
(5) Porphobilinogen => Hydroxymethylbilane. 4 Porphobilinogen + H2O <=> Hydroxymethylbilane + 4 Ammonia (R00084, EC 2.5.1.61). Catalysed by hydroxymethylbilane synthase: Desor_1309.
(6) Hydroxymethylbilane => Uroporphyrinogen III. Hydroxymethylbilane <=> Uroporphyrinogen III + H2O (R03165, EC 4.2.1.75). Catalysed by uroporphyrinogen III methyltransferase / synthase: Desor_1310.
(7) Uroporphyrinogen III => Coproporphyrinogen III. Uroporphyrinogen III <=> Coproporphyrinogen III + 4 CO2 (R03197, EC 4.1.1.37). Catalysed by uroporphyrinogen decarboxylase: Desor_1557, Desor_1608, Desor_2501, Desor_2622, Desor_2865.
(8) Coproporphyrinogen III => Protoporphyrinogen IX. Reaction R03220 or R06895. No gene is listed for this step.
(9) Protoporphyrinogen IX => Protoporphyrin. Reaction R03222 or R09489 or R12605. No gene is listed for this step.
(10) Protoporphyrin => Heme. Reaction R00310. No gene is listed for this step.

## De novo pyrimidine biosynthesis, glutamine (+ PRPP) => UMP (module M00051, partly present)
(1) L-Glutamine => Carbamoyl phosphate. 2 ATP + L-Glutamine + HCO3- + H2O <=> 2 ADP + Orthophosphate + L-Glutamate + Carbamoyl phosphate (R00575, EC 6.3.5.5). Catalysed by carbamoyl-phosphate synthase large subunit: Desor_0292, Desor_4781; carbamoyl-phosphate synthase small subunit: Desor_0291, Desor_4782.
(2) Carbamoyl phosphate => N-Carbamoyl-L-aspartate. Carbamoyl phosphate + L-Aspartate <=> Orthophosphate + N-Carbamoyl-L-aspartate (R01397, EC 2.1.3.2). Catalysed by aspartate carbamoyltransferase catalytic subunit: Desor_4784.
